One subsystem of ST32122_grampos_2022gapclosed (jeremymchacon/comets_protocols), a genome-scale metabolic model of an organism or community that the file does not name: 3 reactions and 5 genes.
The model file names no subsystems; reactions are grouped by the subsystem or pathway that their identifiers have in BiGG, VMH, KEGG or MetaCyc, so a group may be only a fragment of its pathway.

1. FMN reductase  NADPH dependent
   FMN + H+ + NADPH -> NADP+ + Flavin mononucleotide reduced  (cytosol)
   Genes: ST2767714951

2. Menaquinol oxidase  71 protons
   2 H+ [cytosol] + 0.5 O2 [cytosol] + Menaquinol 7 [cytosol] -> H2O [cytosol] + 2 H+ [extracellular space] + Menaquinone 7 [cytosol]
   Genes: G_ST2767717600 and ST2767717601

3. NADH dehydrogenase  Menaquinone 7  no proton
   H+ + NADH + Menaquinone 7 -> NAD+ + Menaquinol 7  (cytosol)
   Genes: G_ST2767713601 or ST2767718362

Genes: G_ST2767717600, ST2767717601, ST2767714951, G_ST2767713601, ST2767718362

Subsystem: Membrane bioenergetics